Aromatic Compounds Degradation, B Ketoadipate pathway in an organism or community that the file does not name
Subsystem of SRR9275463.asm1 (Gibbons-Lab/2021_microbiome_course_data), a genome-scale metabolic model of an organism or community that the file does not name. It holds 3 reactions and 2 genes.
The model file names no subsystems; reactions are grouped by the subsystem or pathway that their identifiers have in BiGG, VMH, KEGG or MetaCyc, so a group may be only a fragment of its pathway.

reaction | equation | compartment | EC | gene rule | PMID
3-oxoadipate CoA-transferase | 3-Oxoadipate + Succinyl-CoA → 3-Oxoadipyl-CoA + Succinate | cytosol | 2.8.3.6 | - | -
Coniferyl alcohol dehydrogenase | Coniferol + NAD+ → Coniferyl aldehyde + H+ + NADH | cytosol | - | k141_54_190 | -
Coniferyl aldehyde dehydrogenase | Coniferyl aldehyde + H2O + NAD+ → Ferulate + 2 H+ + NADH | cytosol | 1.2.1.68 | k141_42_145 | -